A KEGG organism pathway
Organism: Mirounga leonina (Southern elephant seal) (Eukaryotes > Animals > Mammals > Carnivora)
Genes are placed on KEGG's reference pathway by orthology. The organism may not use every step.

[Reaction sequence 1]
1) Glycerone phosphate <=> D-Glyceraldehyde 3-phosphate. D-Glyceraldehyde 3-phosphate <=> Glycerone phosphate (R01015, EC 5.3.1.1). Catalysed by triosephosphate isomerase (TIM): TPI1 (118025723).
2) D-Glyceraldehyde 3-phosphate <=> 3-Phospho-D-glyceroyl phosphate. D-Glyceraldehyde 3-phosphate + Orthophosphate + NAD+ <=> 3-Phospho-D-glyceroyl phosphate + NADH + H+ (R01061, EC 1.2.1.12). Catalysed by glyceraldehyde 3-phosphate dehydrogenase (phosphorylating): 118019980, 118025410, GAPDH (118025740), 118026621.
3) 3-Phospho-D-glyceroyl phosphate <=> 3-Phospho-D-glycerate. ATP + 3-Phospho-D-glycerate <=> ADP + 3-Phospho-D-glyceroyl phosphate (R01512, EC 2.7.2.3). Catalysed by phosphoglycerate kinase: PGK2 (118000708), PGK1 (118026053).
4) 3-Phospho-D-glycerate <=> 2-Phospho-D-glycerate. 2-Phospho-D-glycerate <=> 3-Phospho-D-glycerate (R01518, EC 5.4.2.11). Catalysed by 2,3-bisphosphoglycerate-dependent phosphoglycerate mutase: PGAM1 (118024387), PGAM2 (118024489).
5) 2-Phospho-D-glycerate <=> Phosphoenolpyruvate. 2-Phospho-D-glycerate <=> Phosphoenolpyruvate + H2O (R00658, EC 4.2.1.11). Catalysed by enolase 1/2/3: ENO3 (117999954), ENO1 (118020040), ENO2 (118025720); enolase 4: ENO4 (118026841).
6) Phosphoenolpyruvate => Pyruvate. ATP + Pyruvate <=> ADP + Phosphoenolpyruvate (R00200, EC 2.7.1.40). Catalysed by pyruvate kinase: 118017337; pyruvate kinase isozymes R/L: PKLR (118013609).

[Reaction sequence 2]
1) Ammonia => Carbamoyl phosphate. 2 ATP + Ammonia + CO2 + H2O <=> 2 ADP + Orthophosphate + Carbamoyl phosphate (R00149, EC 6.3.4.16). Catalysed by carbamoyl-phosphate synthase (ammonia): CPS1 (118012083).
2) Carbamoyl phosphate + L-Ornithine => L-Citrulline. Carbamoyl phosphate + L-Ornithine <=> Orthophosphate + L-Citrulline (R01398, EC 2.1.3.3). Catalysed by ornithine carbamoyltransferase: OTC (118009221).
3) L-Citrulline + L-Aspartate => N-(L-Arginino)succinate. ATP + L-Citrulline + L-Aspartate <=> AMP + Diphosphate + N-(L-Arginino)succinate (R01954, EC 6.3.4.5). Catalysed by argininosuccinate synthase: ASS1 (118017584).
4) N-(L-Arginino)succinate => L-Arginine + Fumarate. N-(L-Arginino)succinate <=> Fumarate + L-Arginine (R01086, EC 4.3.2.1). Catalysed by argininosuccinate lyase: ASL (117999535).
5) L-Arginine => L-Ornithine + Urea. L-Arginine + H2O <=> L-Ornithine + Urea (R00551, EC 3.5.3.1). Catalysed by arginase: ARG1 (118000773), ARG2 (118002534).

[Reaction sequence 3]
1) D-Fructose 6-phosphate + D-Glyceraldehyde 3-phosphate <=> D-Erythrose 4-phosphate + D-Xylulose 5-phosphate (R01067, EC 2.2.1.1). Catalysed by transketolase: TKT (118006009), TKTL1 (118014057), TKTL2 (118022421).
2) D-Erythrose 4-phosphate + D-Fructose 6-phosphate <=> Sedoheptulose 7-phosphate + D-Glyceraldehyde 3-phosphate. Sedoheptulose 7-phosphate + D-Glyceraldehyde 3-phosphate <=> D-Erythrose 4-phosphate + D-Fructose 6-phosphate (R08575, EC 2.2.1.2). Catalysed by transaldolase: TALDO1 (118016215).
3) Sedoheptulose 7-phosphate + D-Glyceraldehyde 3-phosphate <=> D-Ribose 5-phosphate + D-Xylulose 5-phosphate (R01641, EC 2.2.1.1). Catalysed by transketolase: TKT, TKTL1, TKTL2.
4) D-Xylulose 5-phosphate <=> D-Ribulose 5-phosphate. D-Ribulose 5-phosphate <=> D-Xylulose 5-phosphate (R01529, EC 5.1.3.1). Catalysed by ribulose-phosphate 3-epimerase: 118010704, RPE (118012089).
5) D-Ribulose 5-phosphate <=> D-Ribose 5-phosphate. D-Ribose 5-phosphate <=> D-Ribulose 5-phosphate (R01056, EC 5.3.1.6). Catalysed by ribose 5-phosphate isomerase A: RPIA (118007877).

[Reaction sequence 4]
1) Oxaloacetate + Acetyl-CoA => Citrate. Citrate + CoA <=> Acetyl-CoA + H2O + Oxaloacetate (R00351, EC 2.3.3.1). Catalysed by citrate synthase: CS (118008710).
2) Citrate => Isocitrate. Citrate <=> cis-Aconitate + H2O (R01325, EC 4.2.1.3). Catalysed by aconitate hydratase: ACO2 (117998629), ACO1 (118018040). Then: Isocitrate <=> cis-Aconitate + H2O (R01900, EC 4.2.1.3). Catalysed by aconitate hydratase: ACO2, ACO1. Alternatively: Citrate <=> Isocitrate (R01324, EC 4.2.1.3). Catalysed by aconitate hydratase: ACO2, ACO1.
3) Isocitrate => 2-Oxoglutarate. Isocitrate + NADP+ <=> Oxalosuccinate + NADPH + H+ (R01899, EC 1.1.1.42). Catalysed by isocitrate dehydrogenase: IDH1 (118012094), IDH2 (118023061). Then: Oxalosuccinate <=> 2-Oxoglutarate + CO2 (R00268, EC 1.1.1.42). Catalysed by isocitrate dehydrogenase: IDH1, IDH2. Alternatively: Isocitrate + NADP+ <=> 2-Oxoglutarate + CO2 + NADPH + H+ (R00267, EC 1.1.1.42). Catalysed by isocitrate dehydrogenase: IDH1, IDH2. Alternatively: Isocitrate + NAD+ <=> 2-Oxoglutarate + CO2 + NADH + H+ (R00709, EC 1.1.1.41). Catalysed by isocitrate dehydrogenase (NAD+): IDH3B (118011317), IDH3G (118014892), IDH3A (118023135).

[Reaction sequence 5]
1) 3-Phospho-D-glycerate <=> 3-Phosphonooxypyruvate. 3-Phospho-D-glycerate + NAD+ <=> 3-Phosphonooxypyruvate + NADH + H+ (R01513, EC 1.1.1.95). Catalysed by D-3-phosphoglycerate dehydrogenase / 2-oxoglutarate reductase: PHGDH (118000456).
2) 3-Phosphonooxypyruvate <=> O-Phospho-L-serine. O-Phospho-L-serine + 2-Oxoglutarate <=> 3-Phosphonooxypyruvate + L-Glutamate (R04173, EC 2.6.1.52). Catalysed by phosphoserine aminotransferase: 118026262.
3) O-Phospho-L-serine => L-Serine. O-Phospho-L-serine + H2O <=> L-Serine + Orthophosphate (R00582, EC 3.1.3.3). Catalysed by phosphoserine phosphatase: PSPH (117999545).

[Reaction sequence 6]
1) L-Glutamate => L-Glutamyl 5-phosphate. ATP + L-Glutamate <=> ADP + L-Glutamyl 5-phosphate (R00239, EC 2.7.2.11). Catalysed by delta-1-pyrroline-5-carboxylate synthetase: ALDH18A1 (118024183).
2) L-Glutamyl 5-phosphate => L-Glutamate 5-semialdehyde. L-Glutamate 5-semialdehyde + Orthophosphate + NADP+ <=> L-Glutamyl 5-phosphate + NADPH + H+ (R03313, EC 1.2.1.41). Catalysed by delta-1-pyrroline-5-carboxylate synthetase: ALDH18A1.
3) L-Glutamate 5-semialdehyde => (S)-1-Pyrroline-5-carboxylate. L-Glutamate 5-semialdehyde <=> (S)-1-Pyrroline-5-carboxylate + H2O (R03314). Non-enzymatic.
4) (S)-1-Pyrroline-5-carboxylate => L-Proline. L-Proline + NADP+ <=> (S)-1-Pyrroline-5-carboxylate + NADPH + H+ (R01251, EC 1.5.1.2). Catalysed by pyrroline-5-carboxylate reductase: PYCR2 (118013013), PYCR3 (118015278), PYCR1 (118024157).

[Reaction sequence 7]
1) L-Serine + L-Homocysteine => L-Cystathionine. L-Serine + L-Homocysteine <=> L-Cystathionine + H2O (R01290, EC 4.2.1.22). Catalysed by cystathionine beta-synthase: CBS (118026969).
2) L-Cystathionine => L-Cysteine. L-Cystathionine + H2O <=> L-Cysteine + Ammonia + 2-Oxobutanoate (R01001, EC 4.4.1.1). Catalysed by cystathionine gamma-lyase: CTH (118019278).

[Further reactions]
- 3-Methyl-2-oxobutanoic acid <=> L-Valine. L-Valine + 2-Oxoglutarate <=> 3-Methyl-2-oxobutanoic acid + L-Glutamate (R01214, EC 2.6.1.42). Catalysed by branched-chain amino acid aminotransferase: BCAT2 (117998235), BCAT1 (118025575).
- (S)-3-Methyl-2-oxopentanoic acid <=> L-Isoleucine. L-Isoleucine + 2-Oxoglutarate <=> (S)-3-Methyl-2-oxopentanoic acid + L-Glutamate (R02199, EC 2.6.1.42). Catalysed by branched-chain amino acid aminotransferase: BCAT2, BCAT1.
- L-Homocysteine => L-Methionine. 5-Methyltetrahydrofolate + L-Homocysteine <=> Tetrahydrofolate + L-Methionine (R00946, EC 2.1.1.13). Catalysed by 5-methyltetrahydrofolate--homocysteine methyltransferase: MTR (118012942).
- L-Glutamate => N-Acetyl-L-glutamate. Acetyl-CoA + L-Glutamate <=> CoA + N-Acetyl-L-glutamate (R00259, EC 2.3.1.1). Catalysed by N-acetylglutamate synthase: NAGS (118024962).
- L-Threonine => 2-Oxobutanoate. L-Threonine <=> 2-Oxobutanoate + Ammonia (R00996, EC 4.3.1.19). Catalysed by L-serine/L-threonine ammonia-lyase: SDS (118018500), SDSL (118018502).
- L-Methionine => S-Adenosyl-L-methionine. Orthophosphate + Diphosphate + S-Adenosyl-L-methionine <=> ATP + L-Methionine + H2O (R00177, EC 2.5.1.6). Catalysed by S-adenosylmethionine synthetase: MAT2A (118007912), MAT2B (118016436), MAT1A (118022258).
- N-Acetylornithine => L-Ornithine. N-Acetylornithine + H2O <=> Acetate + L-Ornithine (R00669, EC 3.5.1.14). Catalysed by aminoacylase: 118006024.
- D-Fructose 6-phosphate <=> D-Fructose 1,6-bisphosphate. ATP + D-Fructose 6-phosphate <=> ADP + D-Fructose 1,6-bisphosphate (R00756, EC 2.7.1.11). Catalysed by 6-phosphofructokinase 1: PFKM (118008908), PFKP (118021633), PFKL (118026957).
- D-Fructose 1,6-bisphosphate <=> D-Glyceraldehyde 3-phosphate. D-Fructose 1,6-bisphosphate <=> Glycerone phosphate + D-Glyceraldehyde 3-phosphate (R01068, EC 4.1.2.13). Catalysed by fructose-bisphosphate aldolase, class I: ALDOA (117999632), ALDOB (118017880), ALDOC (118025009).
- Phenylpyruvate => L-Phenylalanine. L-Phenylalanine + 2-Oxoglutarate <=> Phenylpyruvate + L-Glutamate (R00694, EC 2.6.1.1). Catalysed by aspartate aminotransferase, cytoplasmic: GOT1L1 (118009968), GOT1 (118024778); aspartate aminotransferase, mitochondrial: GOT2 (118023718).
- 3-(4-Hydroxyphenyl)pyruvate => L-Tyrosine. L-Tyrosine + 2-Oxoglutarate <=> 3-(4-Hydroxyphenyl)pyruvate + L-Glutamate (R00734, EC 2.6.1.1). Catalysed by aspartate aminotransferase, cytoplasmic: GOT1L1, GOT1; aspartate aminotransferase, mitochondrial: GOT2.
- D-Ribose 5-phosphate => 5-Phospho-alpha-D-ribose 1-diphosphate. ATP + D-Ribose 5-phosphate <=> AMP + 5-Phospho-alpha-D-ribose 1-diphosphate (R01049, EC 2.7.6.1). Catalysed by ribose-phosphate pyrophosphokinase: PRPS1 (118011897), PRPS1L1 (118021342), PRPS2 (118026715).
- Pyruvate => Oxaloacetate. ATP + Pyruvate + HCO3- <=> ADP + Orthophosphate + Oxaloacetate (R00344, EC 6.4.1.1). Catalysed by pyruvate carboxylase: PC (118016108).
- L-Aspartate <=> Oxaloacetate. L-Aspartate + 2-Oxoglutarate <=> Oxaloacetate + L-Glutamate (R00355, EC 2.6.1.1). Catalysed by aspartate aminotransferase, cytoplasmic: GOT1L1, GOT1; aspartate aminotransferase, mitochondrial: GOT2.
- L-Aspartate => L-Asparagine. ATP + L-Aspartate + L-Glutamine + H2O <=> AMP + Diphosphate + L-Asparagine + L-Glutamate (R00578, EC 6.3.5.4). Catalysed by asparagine synthase (glutamine-hydrolysing): ASNS (118020795).
- L-Glutamate => L-Glutamine. ATP + L-Glutamate + Ammonia <=> ADP + Orthophosphate + L-Glutamine (R00253, EC 6.3.1.2). Catalysed by glutamine synthetase: GLUL (118014356).
- L-Threonine <=> Glycine. L-Threonine <=> Glycine + Acetaldehyde (R00751, EC 4.1.2.48). Catalysed by threonine aldolase: 118024212.
- Glycine <=> L-Serine. 5,10-Methylenetetrahydrofolate + Glycine + H2O <=> Tetrahydrofolate + L-Serine (R00945, EC 2.1.2.1). Catalysed by glycine hydroxymethyltransferase: SHMT1 (118000135), SHMT2 (118008677).
- L-Serine => Pyruvate. L-Serine <=> Pyruvate + Ammonia (R00220, EC 4.3.1.17, 4.3.1.19). Catalysed by L-serine/L-threonine ammonia-lyase: SDS, SDSL.
- 2-Oxoglutarate <=> L-Glutamate. L-Alanine + 2-Oxoglutarate <=> Pyruvate + L-Glutamate (R00258, EC 2.6.1.2). Catalysed by alanine transaminase: GPT (118015331), GPT2 (118023823).
- (S)-1-Pyrroline-5-carboxylate => L-Proline. L-Proline + NAD+ <=> (S)-1-Pyrroline-5-carboxylate + NADH + H+ (R01248, EC 1.5.1.2). Catalysed by pyrroline-5-carboxylate reductase: PYCR2, PYCR3, PYCR1.
- L-Phenylalanine => L-Tyrosine. Tetrahydrobiopterin + L-Phenylalanine + Oxygen <=> Dihydrobiopterin + L-Tyrosine + H2O (R01795, EC 1.14.16.1). Catalysed by phenylalanine-4-hydroxylase: PAH (117998811).
- L-Leucine <=> 4-Methyl-2-oxopentanoate. L-Leucine + 2-Oxoglutarate <=> 4-Methyl-2-oxopentanoate + L-Glutamate (R01090, EC 2.6.1.42). Catalysed by branched-chain amino acid aminotransferase: BCAT2, BCAT1.

The pathway described above: Biosynthesis of amino acids - Mirounga leonina (Southern elephant seal)
KEGG pathway mlx01230
Class: Pathway map

This map presents a modular architecture of the biosynthesis pathways of twenty amino acids, which may be viewed as consisting of the core part and its extensions. The core part is the KEGG module for conversion of three-carbon compounds from glyceraldehyde-3P to pyruvate, together with the pathways around serine and glycine. This KEGG module is the most conserved one in the KEGG MODULE database and is found in almost all the completely sequenced genomes. The extensions are the pathways containing the reaction modules RM001, RM033, RM032, and RM002 for biosynthesis of branched-chain amino acids (left) and basic amino acids (bottom), and the pathways for biosynthesis of histidine and aromatic amino acids (top right). It is interesting to note that the so-called essential amino acids that cannot be synthesized in human and other organisms generally appear in these extensions. Furthermore, the bottom extension of basic amino acids appears to be most divergent containing multiple pathways for lysine biosynthesis and multiple gene sets for arginine biosynthesis.

[Modules complete in this genome]
- Serine biosynthesis, glycerate-3P => serine (M00020)
- Urea cycle (M00029)
- Cysteine biosynthesis, homocysteine + serine => cysteine (M00338)
- Citrate cycle, first carbon oxidation, oxaloacetate => 2-oxoglutarate (M00010)
- Glycolysis, core module involving three-carbon compounds (M00002)
- PRPP biosynthesis, ribose-5P => PRPP (M00005)
- Pentose phosphate pathway, non-oxidative phase, fructose-6P => ribose-5P (M00007)
- Proline biosynthesis, glutamate => proline (M00015)
- Arginine biosynthesis, ornithine => arginine (M00844)
